One subsystem of GCA_051201525.1 (dienerlab/2026_strain_course), a genome-scale metabolic model of an organism or community that the file does not name: 18 reactions and 5 genes.

1. Adenosine:phosphate alpha-D-ribosyltransferase, EC 2.4.2.1
   Phosphate + Adenosine ⇌ Adenine + Ribose 1-phosphate  (cytosol)
   Genes: CP170812_1_2001 or CP170812_1_2325
   KEGG R01561; MetaNetX MNXR103343

2. AMP:diphosphate phospho-D-ribosyltransferase, EC 2.4.2.8
   PRPP + Adenine → PPi + H+ + AMP  (cytosol)
   Genes: CP170812_1_1247
   KEGG R00190; MetaNetX MNXR95482

3. Deoxyadenosine:orthophosphate ribosyltransferase, EC 2.4.2.1
   Phosphate + Deoxyadenosine ⇌ Adenine + deoxyribose-1-phosphate  (cytosol)
   Genes: CP170812_1_2001 or CP170812_1_2325
   KEGG R02557; MetaNetX MNXR103344

4. Deoxyguanosine:orthophosphate ribosyltransferase, EC 2.4.2.2, 2.4.2.4
   Phosphate + Deoxyguanosine ⇌ Guanine + deoxyribose-1-phosphate  (cytosol)
   Genes: CP170812_1_2001 or CP170812_1_2319 or CP170812_1_2325
   KEGG R01969; MetaNetX MNXR103346

5. GMP:diphosphate 5-phospho-alpha-D-ribosyltransferase, EC 2.4.2.22
   PRPP + Guanine → PPi + H+ + GMP  (cytosol)
   Genes: CP170812_1_1247
   KEGG R01229; MetaNetX MNXR100409

6. guanosine:phosphate alpha-D-ribosyltransferase, EC 2.4.2.1
   Phosphate + Guanosine ⇌ Ribose 1-phosphate + Guanine  (cytosol)
   Genes: CP170812_1_2001 or CP170812_1_2325
   KEGG R02147; MetaNetX MNXR103345

7. inosine:phosphate alpha-D-ribosyltransferase, EC 2.4.2.1
   Phosphate + Inosine ⇌ Ribose 1-phosphate + HYXN  (cytosol)
   Genes: CP170812_1_2001 or CP170812_1_2325
   KEGG R01863; MetaNetX MNXR103347

8. IMP:diphosphate phospho-D-ribosyltransferase, EC 2.4.2.8
   PRPP + HYXN → PPi + H+ + IMP  (cytosol)
   Genes: CP170812_1_1247
   KEGG R01132; MetaNetX MNXR100752

9. Deoxyinosine:orthophosphate ribosyltransferase, EC 2.4.2.2, 2.4.2.4
   Phosphate + Deoxyinosine ⇌ HYXN + deoxyribose-1-phosphate  (cytosol)
   Genes: CP170812_1_2001 or CP170812_1_2319 or CP170812_1_2325
   KEGG R02748; MetaNetX MNXR103348

10. deoxyuridine:orthophosphate 2-deoxy-D-ribosyltransferase, EC 2.4.2.2, 2.4.2.4
   Phosphate + Deoxyuridine ⇌ Uracil + deoxyribose-1-phosphate  (cytosol)
   Genes: CP170812_1_2001 or CP170812_1_2319 or CP170812_1_2325
   KEGG R02484; MetaNetX MNXR97818

11. purine-nucleoside:phosphate ribosyltransferase, EC 2.4.2.1
   Phosphate + Nebularine ⇌ Ribose 1-phosphate + Purine  (cytosol)
   Genes: CP170812_1_2001 or CP170812_1_2325
   KEGG R08368; MetaNetX MNXR103350

12. N-Ribosylnicotinamide:orthophosphate ribosyltransferase, EC 2.4.2.1
   Phosphate + N-Ribosylnicotinamide → H+ + Ribose 1-phosphate + Nicotinamide  (cytosol)
   Genes: CP170812_1_2001 or CP170812_1_2325
   KEGG R02294; MetaNetX MNXR103048

13. Nicotinate D-ribonucleoside:orthophosphate ribosyltransferase, EC 2.4.2.1
   Phosphate + Nicotinate D-ribonucleoside → H+ + Ribose 1-phosphate + Niacin  (cytosol)
   Genes: CP170812_1_2001 or CP170812_1_2325
   KEGG R02295; MetaNetX MNXR102011

14. Xanthosine:orthophosphate ribosyltransferase, EC 2.4.2.1
   Phosphate + Xanthosine → Ribose 1-phosphate + XAN  (cytosol)
   Genes: CP170812_1_2001 or CP170812_1_2325
   KEGG R02297; MetaNetX MNXR103349

15. XMP:pyrophosphate phosphoribosyltransferase, EC 2.4.2.22
   PRPP + XAN → PPi + H+ + XMP  (cytosol)
   Genes: CP170812_1_1247 or CP170812_1_2166
   KEGG R02142; MetaNetX MNXR105243

16. 6-thioinosine 5'-monophosphate:diphosphate phospho-D-ribosyltransferase, EC 2.4.2.8
   PRPP + Mercaptopurine ⇌ PPi + 6-Thioinosine 5'-monophosphate  (cytosol)
   Genes: CP170812_1_1247
   KEGG R08237; MetaNetX MNXR95099

17. 6-methylthiopurine 5'-monophosphate ribonucleotide:diphosphate phospho-D-ribosyltransferase, EC 2.4.2.8
   PRPP + 6-Methylmercaptopurine → PPi + 6-Methylthioinosine-5'-monophosphate  (cytosol)
   Genes: CP170812_1_1247
   KEGG R08238; MetaNetX MNXR111796

18. 6-thioguanosine monophosphate:diphosphate phospho-D-ribosyltransferase, EC 2.4.2.8
   PRPP + Thioguanine ⇌ PPi + 6-Thioguanosine monophosphate  (cytosol)
   Genes: CP170812_1_1247
   KEGG R08245; MetaNetX MNXR104799

Subsystem: guanine and guanosine salvage